KBase model GCF_000020685.1: Fatty acid biosynthesis
Organism: Deinococcus deserti VCD115
29 reactions and 22 genes.
The model file names no subsystems; reactions are grouped by the subsystem or pathway that their identifiers have in BiGG, VMH, KEGG or MetaCyc, so a group may be only a fragment of its pathway.

1. biotin-carboxyl-carrier-protein:carbon-dioxide ligase (ADP-forming), EC 6.3.4.14
   ATP + H2CO3 + Holo-[carboxylase] <=> ADP + Phosphate + H+ + Carboxybiotin-carboxyl-carrier protein  (cytosol)
   Genes: DEIDE_RS01860 and DEIDE_RS01865 and DEIDE_RS11175
   KEGG R04385

2. Dodecanoyl-[acyl-carrier protein]:malonyl-CoA C-acyltransferase(decarboxylating, oxoacyl- and enoyl-reducing), EC 1.3.1.9, 2.3.1.86
   NADH + 2 H+ + (2E)-Dodecenoyl-[acp] => NAD + Dodecanoyl-ACP  (cytosol)
   Genes: DEIDE_RS11265
   KEGG R04724

3. dodecanoyl-[acyl-carrier-protein]:malonyl-[acyl-carrier-protein] C-acyltransferase (decarboxylating), EC 2.3.1.179, 2.3.1.180, 2.3.1.41
   Dodecanoyl-ACP + Malonyl-acyl-carrierprotein- => CO2 + 3-oxotetradecanoyl-acp + ACP  (cytosol)
   Genes: DEIDE_RS03295 and DEIDE_RS03270
   KEGG R04726

4. (3R)-3-Hydroxytetradecanoyl-[acyl-carrier-protein]:NADP+ oxidoreductase, EC 1.1.1.100, 2.3.1.85, 2.3.1.86
   NADP + HMA <=> NADPH + 3-oxotetradecanoyl-acp  (cytosol)
   Genes: DEIDE_RS17740 and DEIDE_RS15870 and DEIDE_RS13455 and DEIDE_RS16495 and DEIDE_RS05055 and DEIDE_RS03285 and DEIDE_RS16425 and DEIDE_RS03170 and DEIDE_RS07755 and DEIDE_RS04380
   KEGG R04566

5. [Acyl-carrier-protein] acetyltransferase
   CoA + H+ + hexadecanoyl-acp <=> Palmitoyl-CoA + ACP  (cytosol)
   Genes: DEIDE_RS03275

6. Malonyl-CoA:[acyl-carrier-protein] S-malonyltransferase, EC 2.3.1.39, 2.3.1.85, 2.3.1.86
   H+ + Malonyl-CoA + ACP <=> CoA + Malonyl-acyl-carrierprotein-  (cytosol)
   Genes: DEIDE_RS03275
   KEGG R01626

7. butyryl-[acyl-carrier protein]:malonyl-[acyl-carrier-protein] C-acyltransferase (decarboxylating), EC 2.3.1.179, 2.3.1.180, 2.3.1.41
   Butyryl-ACP + Malonyl-acyl-carrierprotein- => CO2 + 3-Oxohexanoyl-[acp] + ACP  (cytosol)
   Genes: DEIDE_RS03295 and DEIDE_RS03270
   KEGG R04952

8. (3R)-3-Hydroxyhexanoyl-[acyl-carrier-protein]:NADP+ oxidoreductase, EC 1.1.1.100, 2.3.1.85, 2.3.1.86
   NADP + D-3-Hydroxyhexanoyl-[acp] <=> NADPH + 3-Oxohexanoyl-[acp]  (cytosol)
   Genes: DEIDE_RS17740 and DEIDE_RS13455 and DEIDE_RS05055 and DEIDE_RS03285 and DEIDE_RS03170 and DEIDE_RS16495 and DEIDE_RS16425 and DEIDE_RS15870 and DEIDE_RS07755 and DEIDE_RS04380
   KEGG R04953

9. acetyl-CoA:[acyl-carrier-protein] S-acetyltransferase, EC 2.3.1.179, 2.3.1.180, 2.3.1.38
   Acetyl-CoA + ACP <=> CoA + Acetyl-ACP  (cytosol)
   Genes: DEIDE_RS03295 and DEIDE_RS03270
   KEGG R01624

10. Acyl-[acyl-carrier-protein]:malonyl-[acyl-carrier-protein] C-acyltransferase (decarboxylating), EC 2.3.1.179, 2.3.1.180, 2.3.1.41
   Malonyl-acyl-carrierprotein- + Acetyl-ACP => CO2 + Acetoacetyl-ACP + ACP  (cytosol)
   Genes: DEIDE_RS03295 and DEIDE_RS03270
   KEGG R04355

11. (3R)-3-Hydroxybutanoyl-[acyl-carrier protein]:NADP+ oxidoreductase, EC 1.1.1.100, 2.3.1.85, 2.3.1.86
   NADP + (R)-3-Hydroxybutanoyl-[acyl-carrier protein] <=> NADPH + Acetoacetyl-ACP  (cytosol)
   Genes: DEIDE_RS17740 and DEIDE_RS13455 and DEIDE_RS16495 and DEIDE_RS05055 and DEIDE_RS03170 and DEIDE_RS03285 and DEIDE_RS16425 and DEIDE_RS15870 and DEIDE_RS07755 and DEIDE_RS04380
   KEGG R04533

12. fatty-acyl-ACP synthase (n-C14:0ACP), mitochondrial
   H2O + 2 NADP + CO2 + Myristoyl-ACP + ACP => 2 NADPH + 2 H+ + Dodecanoyl-ACP + Malonyl-acyl-carrierprotein-  (cytosol)

13. hexanoyl-[acyl-carrier protein]:malonyl-[acyl-carrier-protein] C-acyltransferase (decarboxylating), EC 2.3.1.179, 2.3.1.180, 2.3.1.41
   H+ + Hexanoyl-ACP + Malonyl-acyl-carrierprotein- => CO2 + 3-oxooctanoyl-acp + ACP  (cytosol)
   Genes: DEIDE_RS03295 and DEIDE_RS03270
   KEGG R04957

14. (3R)-3-Hydroxyoctanoyl-[acyl-carrier-protein]:NADP+ oxidoreductase, EC 1.1.1.100, 2.3.1.85, 2.3.1.86
   NADP + (R)-3-Hydroxyoctanoyl-[acyl-carrier protein] <=> NADPH + H+ + 3-oxooctanoyl-acp  (cytosol)
   Genes: DEIDE_RS17740 and DEIDE_RS15870 and DEIDE_RS13455 and DEIDE_RS16495 and DEIDE_RS05055 and DEIDE_RS03285 and DEIDE_RS16425 and DEIDE_RS03170 and DEIDE_RS07755 and DEIDE_RS04380
   KEGG R04536

15. Decanoyl-[acyl-carrier protein]:malonyl-[acyl-carrier-protein] C-acyltransferase (decarboxylating), EC 2.3.1.179, 2.3.1.180, 2.3.1.41
   Decanoyl-ACP + Malonyl-acyl-carrierprotein- => CO2 + 3-oxododecanoyl-acp + ACP  (cytosol)
   Genes: DEIDE_RS03295 and DEIDE_RS03270
   KEGG R04963

16. (3R)-3-Hydroxydodecanoyl-[acyl-carrier-protein]:NADP+ oxidoreductase, EC 1.1.1.100, 2.3.1.85, 2.3.1.86
   NADP + D-3-Hydroxydodecanoyl-[acp] <=> NADPH + 3-oxododecanoyl-acp  (cytosol)
   Genes: DEIDE_RS17740 and DEIDE_RS15870 and DEIDE_RS13455 and DEIDE_RS05055 and DEIDE_RS03285 and DEIDE_RS16495 and DEIDE_RS16425 and DEIDE_RS03170 and DEIDE_RS07755 and DEIDE_RS04380
   KEGG R04964

17. Tetradecanoyl-[acyl-carrier protein]:malonyl-[acyl-carrier-protein] C-acyltransferase (decarboxylating), EC 2.3.1.179, 2.3.1.180, 2.3.1.41
   Myristoyl-ACP + Malonyl-acyl-carrierprotein- => CO2 + 3-oxohexadecanoyl-acp + ACP  (cytosol)
   Genes: DEIDE_RS03295 and DEIDE_RS03270
   KEGG R04968

18. (3R)-3-Hydroxypalmitoyl-[acyl-carrier-protein]:NADP+ oxidoreductase, EC 1.1.1.100, 2.3.1.85, 2.3.1.86
   NADP + R-3-hydroxypalmitoyl-acyl-carrierprotein- <=> NADPH + 3-oxohexadecanoyl-acp  (cytosol)
   Genes: DEIDE_RS17740 and DEIDE_RS15870 and DEIDE_RS13455 and DEIDE_RS16495 and DEIDE_RS05055 and DEIDE_RS03285 and DEIDE_RS16425 and DEIDE_RS03170 and DEIDE_RS07755 and DEIDE_RS04380
   KEGG R04543

19. Octanoyl-[acyl-carrier protein]:malonyl-[acyl-carrier-protein] C-acyltransferase (decarboxylating), EC 2.3.1.179, 2.3.1.180, 2.3.1.41
   Octanoyl-ACP + Malonyl-acyl-carrierprotein- => CO2 + 3-oxodecanoyl-acp + ACP  (cytosol)
   Genes: DEIDE_RS03295 and DEIDE_RS03270
   KEGG R04960

20. (3R)-3-Hydroxydecanoyl-[acyl-carrier-protein]:NADP+ oxidoreductase, EC 1.1.1.100, 2.3.1.85, 2.3.1.86
   NADP + (R)-3-Hydroxydecanoyl-[acyl-carrier protein] <=> NADPH + H+ + 3-oxodecanoyl-acp  (cytosol)
   Genes: DEIDE_RS17740 and DEIDE_RS13455 and DEIDE_RS16495 and DEIDE_RS03285 and DEIDE_RS03170 and DEIDE_RS05055 and DEIDE_RS16425 and DEIDE_RS15870 and DEIDE_RS07755 and DEIDE_RS04380
   KEGG R04534

21. Decanoyl-[acyl-carrier protein]:malonyl-CoA C-acyltransferase(decarboxylating, oxoacyl- and enoyl-reducing), EC 1.3.1.9, 2.3.1.86
   NADH + 2 H+ + (2E)-Decenoyl-[acp] => NAD + Decanoyl-ACP  (cytosol)
   Genes: DEIDE_RS11265
   KEGG R04961

22. Butyryl-[acyl-carrier protein]:malonyl-CoA C-acyltransferase(decarboxylating, oxoacyl- and enoyl-reducing), EC 1.3.1.9, 2.3.1.86
   NADH + 2 H+ + But-2-enoyl-[acyl-carrier protein] => NAD + Butyryl-ACP  (cytosol)
   Genes: DEIDE_RS11265
   KEGG R04429

23. rxn07579, EC 1.3.1.-, 1.3.1.9
   NADH + H+ + (2E)-Octadecenoyl-[acp] <=> NAD + Stearoyl-[acyl-carrier protein]  (cytosol)
   Genes: DEIDE_RS11265
   KEGG R07765

24. fatty-acid--CoA ligase (hexadecenoate), peroxisomal
   ATP + CoA + hexadecenoate => PPi + AMP + Hexadecenoyl-CoA  (cytosol)
   Genes: DEIDE_RS04835 and DEIDE_RS08375 and DEIDE_RS15825 and DEIDE_RS12930 and DEIDE_RS08365

25. Octanoyl-[acyl-carrier protein]:malonyl-CoA C-acyltransferase(decarboxylating, oxoacyl- and enoyl-reducing), EC 1.3.1.9, 2.3.1.86
   NADH + H+ + (2E)-Octenoyl-[acp] => NAD + Octanoyl-ACP  (cytosol)
   Genes: DEIDE_RS11265
   KEGG R04958

26. Palmitate:CoA ligase (AMP-forming), EC 6.2.1.3
   ATP + CoA + Palmitate => PPi + AMP + H+ + Palmitoyl-CoA  (cytosol)
   Genes: DEIDE_RS04835 and DEIDE_RS08375 and DEIDE_RS15825 and DEIDE_RS12930 and DEIDE_RS08365
   KEGG R01280

27. Hexadecanoyl-[acyl-carrier protein]:malonyl-CoA C-acyltransferase(decarboxylating, oxoacyl- and enoyl-reducing), EC 1.3.1.9, 2.3.1.86
   NADH + H+ + (2E)-Hexadecenoyl-[acp] => NAD + hexadecanoyl-acp  (cytosol)
   Genes: DEIDE_RS11265
   KEGG R04969

28. Tetradecanoyl-[acyl-carrier protein]:malonyl-CoA C-acyltransferase(decarboxylating, oxoacyl- and enoyl-reducing), EC 1.3.1.9, 2.3.1.86
   NADH + 2 H+ + (2E)-Tetradecenoyl-[acp] => NAD + Myristoyl-ACP  (cytosol)
   Genes: DEIDE_RS11265
   KEGG R04966

29. Hexanoyl-[acyl-carrier protein]:malonyl-CoA C-acyltransferase(decarboxylating, oxoacyl- and enoyl-reducing), EC 1.3.1.9, 2.3.1.86
   NADH + H+ + (2E)-Hexenoyl-[acp] => NAD + Hexanoyl-ACP  (cytosol)
   Genes: DEIDE_RS11265
   KEGG R04955

Genes: DEIDE_RS03295, DEIDE_RS03270, DEIDE_RS01860, DEIDE_RS01865, DEIDE_RS11175, DEIDE_RS11265, DEIDE_RS03275, DEIDE_RS17740, DEIDE_RS15870, DEIDE_RS13455, DEIDE_RS16495, DEIDE_RS05055, DEIDE_RS03285, DEIDE_RS16425, DEIDE_RS03170, DEIDE_RS07755, DEIDE_RS04380, DEIDE_RS04835, DEIDE_RS08375, DEIDE_RS15825, DEIDE_RS12930, DEIDE_RS08365